Glycolysis / Gluconeogenesis in an organism or community that the file does not name
Subsystem of TBepi3475_SEED_model (joshamilton/Hamilton_acI_2017), a genome-scale metabolic model of an organism or community that the file does not name. It holds 12 reactions and 13 genes.
The model file names no subsystems; reactions are grouped by the subsystem or pathway that their identifiers have in BiGG, VMH, KEGG or MetaCyc, so a group may be only a fragment of its pathway.

reaction | equation | compartment | EC | gene rule | PMID
rxn00459_c0: 2-Phospho-D-glycerate hydro-lyase | 2-Phospho-D-glycerate <-> H2O + Phosphoenolpyruvate | cytosol_0 | 4.2.1.11 | TBepi3475_CDS_1664 | -
rxn00148_c0: ATP:pyruvate O2-phosphotransferase | ATP + Pyruvate <-> Phosphoenolpyruvate + ADP | cytosol_0 | 2.7.1.40 | TBepi3475_CDS_1304 | -
rxn00506_c0: Acetaldehyde:NAD+ oxidoreductase | H2O + NAD + Acetaldehyde -> 2 H+ + NADH + Acetate | cytosol_0 | 1.2.1.3 | TBepi3475_CDS_1053 | -
rxn00781_c0: D-Glyceraldehyde-3-phosphate:NAD+ oxidoreductase(phosphorylating) | Glyceraldehyde3-phosphate + Phosphate + NAD <-> NADH + 1,3-Bisphospho-D-glycerate | cytosol_0 | 1.2.1.13 | TBepi3475_CDS_1093 | -
rxn01100_c0: ATP:3-phospho-D-glycerate 1-phosphotransferase | H+ + ATP + 3-Phosphoglycerate <-> ADP + 1,3-Bisphospho-D-glycerate | cytosol_0 | 2.7.2.3 | TBepi3475_CDS_1092 | -
rxn01169_c0: ATP:D-glucose 6-phosphotransferase | ATP + beta-D-Glucose <-> beta-D-Glucose 6-phosphate + ADP | cytosol_0 | 2.7.1.1 | TBepi3475_CDS_1696 | -
rxn02380_c0: beta-D-Glucose 6-phosphate ketol-isomerase | beta-D-Glucose 6-phosphate <-> D-fructose-6-phosphate | cytosol_0 | 5.3.1.9 | TBepi3475_CDS_1088 | -
rxn01977_c0: alpha-D-Glucose 6-phosphate ketol-isomerase | D-glucose-6-phosphate <-> beta-D-Glucose 6-phosphate | cytosol_0 | 5.1.3.15 | TBepi3475_CDS_1088 | -
rxn01106_c0: 2-Phospho-D-glycerate 2,3-phosphomutase | 2-Phospho-D-glycerate <-> 3-Phosphoglycerate | cytosol_0 | 5.4.2.4 | TBepi3475_CDS_31 or TBepi3475_CDS_30 | -
rxn00747_c0: D-Glyceraldehyde-3-phosphate ketol-isomerase | Glyceraldehyde3-phosphate <-> Glycerone-phosphate | cytosol_0 | 5.3.1.1 | TBepi3475_CDS_1091 | -
rxn00011_c0: pyruvate:thiamin diphosphate acetaldehydetransferase | H+ + Pyruvate + TPP -> 2-Hydroxyethyl-ThPP + CO2 | cytosol_0 | 2.2.1.6 | (TBepi3475_CDS_1858 and TBepi3475_CDS_1857) or TBepi3475_CDS_1450 | -
rxn02342_c0: 2-(alpha-Hydroxyethyl)thiamine diphosphate:lipoamide | Lipoamide + 2-Hydroxyethyl-ThPP <-> S-Acetyldihydrolipoamide + TPP | cytosol_0 | 1.2.4.1 | TBepi3475_CDS_1450 | -